AGORA2 Salmonella enterica subsp enterica serovar Enteritidis str 648899 3 17: Purine synthesis
Organism: Salmonella enterica subsp enterica serovar Enteritidis str 648899 3 17
13 reactions and 14 genes.

1. adenylsuccinate lyase, EC 4.3.2.2
   N6-(1,2-Dicarboxyethyl)-AMP ⇌ AMP + Fumarate  (cytosol)
   Genes: (WP_000423759.1 or SEEE9317_RS28620) or (SEEE9317_RS28620 or WP_000423759.1)

2. adenylosuccinate lyase, EC 4.3.2.2
   (S)-2-[5-Amino-1-(5-phospho-D-ribosyl)imidazole-4-carboxamido]succinate ⇌ 5-Amino-1-(5-Phospho-D-ribosyl)imidazole-4-carboxamide + Fumarate  (cytosol)
   Genes: (SEEE9317_RS28620 or WP_000423759.1) or (WP_000423759.1 or SEEE9317_RS28620)

3. Phosphoribosylaminoimidazolecarboxamide Formyltransferase, EC 2.1.2.3
   10-Formyltetrahydrofolate + 5-Amino-1-(5-Phospho-D-ribosyl)imidazole-4-carboxamide ⇌ 5-Formamido-1-(5-phospho-D-ribosyl)imidazole-4-carboxamide + 5,6,7,8-Tetrahydrofolate  (cytosol)
   Genes: 984221.3.2350_12.peg

4. IMP Cyclohydrolase, EC 2.1.2.3, 3.5.4.10
   H2O + IMP ⇌ 5-Formamido-1-(5-phospho-D-ribosyl)imidazole-4-carboxamide  (cytosol)
   Genes: 984221.3.2350_12.peg

5. Glutamine Phosphoribosyldiphosphate Amidotransferase, EC 2.4.2.14
   L-glutamine + H2O + 5-Phospho-alpha-D-ribose 1-diphosphate → L-glutamate + Diphosphate + 5-Phospho-beta-D-ribosylamine  (cytosol)
   Genes: 984221.3.2245.peg

6. phosphoribosylglycinamide synthetase, EC 6.3.4.13
   ATP + Glycine + 5-Phospho-beta-D-ribosylamine → ADP + N1-(5-Phospho-D-ribosyl)glycinamide + H+ + phosphate  (cytosol)
   Genes: 984221.3.2351.peg

7. phosphoribosylglycinamide formyltransferase, irreversible, EC 2.1.2.2
   10-Formyltetrahydrofolate + N1-(5-Phospho-D-ribosyl)glycinamide → N2-Formyl-N1-(5-phospho-D-ribosyl)glycinamide + H+ + 5,6,7,8-Tetrahydrofolate  (cytosol)
   Genes: 984221.3.2792_3.peg or 984221.3.4657_4.peg

8. Phosphoribosylformylglycinamidine Synthase, EC 6.3.5.3
   ATP + N2-Formyl-N1-(5-phospho-D-ribosyl)glycinamide + L-glutamine + H2O → ADP + 2-(Formamido)-N1-(5-phospho-D-ribosyl)acetamidine + L-glutamate + H+ + phosphate  (cytosol)
   Genes: 984221.3.4723_5_6.peg or 984221.3.4723_5_6.peg

9. phosphoribosylaminoimidazole synthase, EC 6.3.3.1
   ATP + 2-(Formamido)-N1-(5-phospho-D-ribosyl)acetamidine → ADP + 5-amino-1-(5-phospho-D-ribosyl)imidazole + 2 H+ + phosphate  (cytosol)
   Genes: 984221.3.2793_8.peg

10. Phosphoribosylaminoimidazole carboxylase, EC 4.1.1.21
   5-amino-1-(5-phospho-D-ribosyl)imidazole + ATP + Bicarbonate → 5-amino-1-(5-phospho-D-ribosyl)imidazole-4-carboxylate + ADP + H+ + phosphate  (cytosol)
   Genes: 984221.3.1541_15.peg

11. phosphoribosylaminoimidazolesuccinocarboxamide synthase, EC 6.3.2.6
   5-amino-1-(5-phospho-D-ribosyl)imidazole-4-carboxylate + L-aspartate + ATP → (S)-2-[5-Amino-1-(5-phospho-D-ribosyl)imidazole-4-carboxamido]succinate + ADP + H+ + phosphate  (cytosol)
   Genes: 984221.3.2808_10.peg

12. GAR transformylase-T, EC 2.1.2.-
   ATP + Formate + N1-(5-Phospho-D-ribosyl)glycinamide → ADP + N2-Formyl-N1-(5-phospho-D-ribosyl)glycinamide + H+ + phosphate  (cytosol)
   Genes: SEEE9317_RS46545 or WP_000173418.1

13. Insosine Kinase, EC 2.7.1.73
   ATP + Inosine → ADP + H+ + IMP  (cytosol)
   Genes: SEEE9317_RS31800

Genes: WP_000423759.1, SEEE9317_RS28620, 984221.3.2350_12.peg, 984221.3.1541_15.peg, 984221.3.2792_3.peg, 984221.3.4657_4.peg, SEEE9317_RS46545, WP_000173418.1, 984221.3.2245.peg, SEEE9317_RS31800, 984221.3.2351.peg, 984221.3.2793_8.peg, 984221.3.2808_10.peg, 984221.3.4723_5_6.peg